bixin biosynthesis in an organism or community that the file does not name
Subsystem of Soybean_GSMM (LucianaMartins26/DielModels), a genome-scale metabolic model of an organism or community that the file does not name. It holds 3 reactions and 1 gene.
The model file names no subsystems; reactions are grouped by the subsystem or pathway that their identifiers have in BiGG, VMH, KEGG or MetaCyc, so a group may be only a fragment of its pathway.

1. RXN-8236 (RXN-8236_c)
   all-trans-lycopene + 2 oxygen -> bixin aldehyde + 2 sulcatone  (cytosol)

2. RXN-8238 (RXN-8238_c)
   norbixin + S-adenosyl-L-methionine -> S-adenosyl-L-homocysteine + bixin  (cytosol)
   Genes: GN7V-66963

3. RXN-8239 (RXN-8239_c)
   bixin + S-adenosyl-L-methionine -> S-adenosyl-L-homocysteine + bixin dimethyl ester  (cytosol)
   Genes: GN7V-66963